Organism: Saccharomyces cerevisiae
Category: Metabolite Pathway / Metabolic

Description
The biosynthesis of cardiolipin (CL) begins in the endoplasmic reticulum. Glycerone phosphate interacts with an NADPH resulting in the release of NADP and glycerol 3-phosphate. Glycerol 3-phosphate reacts with glycerol-3-phosphate O-acyltransferase resulting in the release of 1-acyl-sn-glycerol 3-phosphate (lysophosphatidic acid or LysoPA). The resulting compound reacts with an acyl-CoA via lysophosphatidate acyltransferase, resulting in the release of a phosphatidic acid (PA or 1,2-diacyl-sn-glycerol 3-phosphate). Phosphatidic acid is transported to the mitochondrial outer membrane. Once in, it gets transported into the mitochondrial inner membrane. The phosphatidic acid reacts with cytidine triphosphate through a phosphatidate cytidyltransferase resulting in the release of a CDP-diacylglycerol (CDP-DG). The resulting compound reacts with a glycerol 3-phosphate through a CDP-diacylglycerol-glycerol-3-phosphate 3-phosphatidyltransferase resulting in the release of cytidine monophosphate and phosphatidylglycerophosphate (PGP). PGP reacts with phosphatidylglycerophosphatase GEP4 resulting in the release of phosphatidylglycerol (PG). PG reacts with a CDP-DG through a cardiolipin synthase resulting in the release of CL and cytidine monophosphate. Cardiolipin remodelling begins with the removal of an acyl chain to form 1-monolysocardiolipin (1-MLCL) via the lipase Cld1p. This is followed by the enzyme Taz1p transferring an acyl chain from a phospholipid (e.g. phosphatidylcholine) to reform cardiolipin.

Reactions and transport
1. Hydrogen Ion + Glycerone phosphate + NADPH => NADP + Glycerol 3-phosphate
2. (2E)-Hexadecenoyl-CoA + Glycerol 3-phosphate => Coenzyme A + 1-palmitoylglycerol 3-phosphate; catalysed by Glycerol-3-phosphate O-acyltransferase (GPT2, SCT1)
3. Palmityl-CoA + 1-palmitoylglycerol 3-phosphate => Coenzyme A + PA(10:0/14:1(9Z)); catalysed by oleoyl-CoA: lysophosphatidate acyltransferase (LOA1, ALE1, TGL4, SLC1, TGL5)
4. Transport: PA(10:0/14:1(9Z)) [Endoplasmic Reticulum] => PA(10:0/14:1(9Z)) [Mitochondrial Outer Membrane]; transporter: ERMES COMPLEX (MMM1, MDM12, MDM10, MDM34)
5. Transport: PA(10:0/14:1(9Z)) [Mitochondrial Outer Membrane] => PA(10:0/14:1(9Z)) [Inner Membrane]; transporter: Ups1/Mdm35p heterodimer (UPS1, MDM35)
6. Cytidine triphosphate + PA(10:0/14:1(9Z)) + Hydrogen Ion => CDP-DG(10:0/14:1(9Z)) + Pyrophosphate; catalysed by Phosphatidate cytidylyltransferase (CDS1, TAM41); EC 2.7.7.41
7. CDP-DG(10:0/14:1(9Z)) + Glycerol 3-phosphate => Cytidine monophosphate + PGP(16:0/16:0) + Hydrogen Ion; catalysed by CDP-diacylglycerol--glycerol-3-phosphate 3-phosphatidyltransferase (PGS1); EC 2.7.8.5
8. Water + PGP(16:0/16:0) => PG(16:0/16:0) + Phosphate; catalysed by Phosphatidylglycerophosphatase GEP4, mitochondrial (GEP4); EC 3.1.3.27
9. PG(16:0/16:0) + CDP-DG(15:0/23:1(9Z)) => Cytidine monophosphate + Hydrogen Ion + CL(10:0/14:1(9Z)/15:0/23:1(9Z)); catalysed by Cardiolipin synthase (CMP-forming) (CRD1); EC 2.7.8.41
10. CL(10:0/14:1(9Z)/15:0/23:1(9Z)) => CL(10:0/14:1(9Z)/15:0/23:1(9Z)) (the change is not specified)
11. CL(10:0/14:1(9Z)/15:0/23:1(9Z)) => 1-MLCL(0:0/16:0/16:0/16:0); catalysed by lipase Cldp1 (CENPK1137D_3078)
12. 1-MLCL(0:0/16:0/16:0/16:0) => 2-MLCL(16:0/16:0/16:0/0:0)
13. 2-MLCL(16:0/16:0/16:0/0:0) => 2-MLCL(16:0/16:0/16:0/0:0) (the change is not specified)
14. 2-MLCL(16:0/16:0/16:0/0:0) => CL(10:0/14:1(9Z)/15:0/23:1(9Z)); catalysed by transacylase Taz1p (CENPK1137D_1833)

Proteins
Glycerol-3-phosphate O-acyltransferase 2 (GPT2, P36148); Glycerol-3-phosphate O-acyltransferase 1 (SCT1, P32784); acyl-CoA:lyso-phospholipid acyltransferase (ALE1, Q08548); Probable 1-acyl-sn-glycerol-3-phosphate acyltransferase (SLC1, P33333); Lipase 4 (TGL4, P36165); Lysophosphatidic acid:oleoyl-CoA acyltransferase 1 (LOA1, Q06508); Lipase 5 (TGL5, Q12043); CDP-diacylglycerol--glycerol-3-phosphate 3-phosphatidyltransferase (PGS1, P25578); Phosphatidate cytidylyltransferase, mitochondrial (TAM41, P53230); Phosphatidylglycerophosphatase GEP4, mitochondrial (GEP4, P38812); Protein UPS1, mitochondrial (UPS1, Q05776); Mitochondrial distribution and morphology protein 34 (MDM34, P53083); Phosphatidate cytidylyltransferase (CDS1, P38221); Mitochondrial distribution and morphology protein 35 (MDM35, O60200); Maintenance of mitochondrial morphology protein 1 (MMM1, P41800); Mitochondrial distribution and morphology protein 10 (MDM10, P18409); Mitochondrial distribution and morphology protein 12 (MDM12, Q92328); Cardiolipin synthase (CMP-forming) (CRD1, Q07560); lipase Cldp1 (CENPK1137D_3078, N1P9W4); transacylase Taz1p (CENPK1137D_1833, N1NWI7)

Metabolites
(2E)-Hexadecenoyl-CoA; 1-MLCL(0:0/16:0/16:0/16:0); 1-palmitoylglycerol 3-phosphate; 2-MLCL(16:0/16:0/16:0/0:0); CDP-DG(10:0/14:1(9Z)); CDP-DG(15:0/23:1(9Z)); CL(10:0/14:1(9Z)/15:0/23:1(9Z)); Coenzyme A; Cytidine monophosphate; Cytidine triphosphate; Glycerol 3-phosphate; Glycerone phosphate; Hydrogen Ion; NADP; NADPH; PA(10:0/14:1(9Z)); PG(16:0/16:0); PGP(16:0/16:0); Palmityl-CoA; Phosphate; Pyrophosphate; Water

References
PMID 8196651, PMID 7961476, PMID 15210723, PMID 7476212, PMID 8789261, PMID 9169874, PMID 11544256, PMID 8196765, PMID 24374639, PMID 7608137, PMID 1332308, PMID 8972579, PMID 8203164

Pathway: Cardiolipin Biosynthesis CL(10:0/14:1(9Z)/15:0/23:1(9Z)) (SMP0003741, PW004539)